2702.103 (emmamglass/bacterialvaginosis_interactions), a genome-scale metabolic model of Gardnerella vaginalis: subsystems with one or two reactions
The model file names no subsystems; reactions are grouped by the subsystem or pathway that their identifiers have in BiGG, VMH, KEGG or MetaCyc, so a group may be only a fragment of its pathway.
Gene identifiers with a prefix, such as rrs:RoseRS_2559, appear to be sequence matches in KEGG and can belong to other species.

1. ALAR, EC 5.1.1.1
   L-Alanine <=> D-Alanine  (cytosol)
   Genes: rrs:RoseRS_2559 or coa:DR71_1499 or gvg:HMPREF0421_20911
2. ALAALAr, EC 6.3.2.4
   ATP + 2 D-Alanine => ADP + Phosphate + H+ + Ala-Ala  (cytosol)
   Genes: gvh:HMPREF9231_1243
Subsystem: D-Alanine metabolism

1. Glu-Trna(Gln):L-Glutamine Amido-Ligase(Adp-Forming), EC 6.3.5.7
   H2O + L-Glutamine + Glu-tRNA(Gln) + ATP <=> Phosphate + L-Glutamate + H+ + Gln-tRNA(Gln) + ADP  (cytosol)
   Genes: nac:AQV86_03005 or gvg:HMPREF0421_20065 or gvh:HMPREF9231_1346 or gvh:HMPREF9231_1345
2. Asp-tRNA(Asn):L-glutamine amido-ligase (ADP-forming), EC 6.3.5.6
   Asn-tRNA(Asn) + ADP + Phosphate + L-Glutamate + 2 H+ <=> Asp-tRNA(Asn) + H2O + ATP + L-Glutamine  (cytosol)
   Genes: nac:AQV86_03005 or gvg:HMPREF0421_20065 or gvh:HMPREF9231_1346 or gvh:HMPREF9231_1345
Subsystem: Aminoacyl-tRNA biosynthesis

1. Cytosol Aminopeptidase, EC 3.4.11.1, 3.4.11.2, 3.4.11.23
   R-S-Cysteinylglycine + H2O <=> Glycine + R-S-Alanine  (cytosol)
   Genes: gvg:HMPREF0421_21190
2. L-cysteinylglycine dipeptidase, EC 3.4.11.1, 3.4.11.2, 3.4.11.23
   Cys-Gly + H2O <=> L-Cysteine + Glycine  (cytosol)
   Genes: gvg:HMPREF0421_21190
Subsystem: Glutathione metabolism

1. D-Ribose Pyranase, EC 5.-.-.-, 5.4.99.-, 5.4.99.62
   Ribose <=> beta-D-Ribofuranose  (cytosol)
   Genes: gvg:HMPREF0421_20201
Subsystem: ribose phosphorylation

1. Phosphoenolpyruvate:glycerone phosphotransferase, EC 2.7.1.121
   Phosphoenolpyruvate + Glycerone => Glycerone-phosphate + Pyruvate  (cytosol)
   Genes: alf:CFBP5473_16445
Subsystem: glycerol degradation V

1. 1-deoxy-1-imino-D-erythrose 4-phosphate synthase, EC 2.2.1.1
   ribose-5-phosphate + Aminofructose 6-phosphate <=> Iminoerythrose 4-phosphate + Sedoheptulose7-phosphate  (cytosol)
   Genes: apv:Apar_0129 or gvg:HMPREF0421_20791
Subsystem: Biosynthesis of ansamycins

1. Complex_II, EC 1.3.5.1
   Succinate + Q <=> Fumarate + QH2  (cytosol)
   Genes: gvg:HMPREF0421_20564 or gvh:HMPREF9231_0611
2. Fumarate Hydratase, EC 4.2.1.2
   L-Malate <=> H2O + Fumarate  (cytosol)
   Genes: ccv:CCV52592_0433
Subsystem: Citrate cycle (TCA cycle)

1. Adenylyl-Molybdopterin:Molybdate Molybdate Transferase (Amp-Forming), EC 2.10.1.1
   Molybdate + 5'-O-{[({[(5aR,8R,9aR)-2-amino-4-oxo-6-sulfanyl-7-sulfido-3,5,5a,8,9a,10-hexahydro-4H-pyrano[3,2-g]pteridin-8-yl]methoxy}phosphinato)oxy]phosphinato}adenosine + H+ <=> Mo-molybdopterin + H2O + AMP  (cytosol)
   Genes: aai:AARI_04680 or iva:Isova_2221
Subsystem: molybdenum cofactor biosynthesis

1. 3-Ketolactose Hydrolase, EC 3.2.1.23
   3-Ketolactose + H2O <=> 3-Keto-beta-D-galactose + beta-D-Glucose  (cytosol)
   Genes: tit:Thit_0052 or alus:STSP2_02529 or gvh:HMPREF9231_1385 or lrs:PX52LOC_03356
Subsystem: lactose degradation II

1. 5-Amino-2-oxopentanoate:2-oxoglutarate aminotransferase, EC 2.6.1.9
   imidazole acetol-phosphate + L-Glutamate <=> L-histidinol-phosphate + 2-Oxoglutarate  (cytosol)
   Genes: gvh:HMPREF9231_0222
Subsystem: Histidine metabolism

1. S-Methyl-5'-Thioadenosine Amidohydrolase, EC 3.5.4.31
   5-Methylthioadenosine + H2O + H+ <=> 5'-Deoxy-5'-methylthioinosine + NH3  (cytosol)
   Genes: mew:MSWAN_0085
Subsystem: S-methyl-5'-thioadenosine degradation III

1. (R)-Prunasin beta-D-glucohydrolase, EC 3.2.1.118
   H2O + (R)-Prunasin <=> Mandelonitrile + ALPHA-D-GLUCOSE  (cytosol)
   Genes: now:GBF35_11770 or noa:BKM31_32915
2. amygdalin beta-glucosidase, EC 3.2.1.117
   (R)-Prunasin + ALPHA-D-GLUCOSE <=> (R)-Amygdalin + H2O  (cytosol)
   Genes: now:GBF35_11770 or noa:BKM31_32915
Subsystem: Cyanoamino acid metabolism

1. Beta-D-Glucosyl-2-Coumarinate Glucohydrolase, EC 3.2.1.21
   beta-D-Glucosyl-2-coumarinate + H2O <=> 2-Coumarinate + beta-D-Glucose  (cytosol)
   Genes: now:GBF35_11770 or noa:BKM31_32915
Subsystem: Phenylpropanoid biosynthesis

1. Hydroxymethylglutaryl Coa Synthase, Mitochondrial, EC 2.3.3.10, 4.1.3.5
   Acetoacetyl-CoA + H2O + Acetyl-CoA => HMG-CoA + CoA + H+  (cytosol)
   Genes: gvg:HMPREF0421_21109
Subsystem: Synthesis and degradation of ketone bodies

1. cis-3-Chloro-2-propene-1-ol:NAD+ oxidoreductase, EC 1.1.1.1
   cis-3-Chloro-2-propene-1-ol + NAD <=> cis-3-Chloroallyl aldehyde + NADH + H+  (cytosol)
   Genes: gvg:HMPREF0421_20841 or gvg:HMPREF0421_21285
2. Reduced Ferredoxin:Acetylene Oxidoreductase (Atp-Hydrolysing), EC 1.18.6.1
   Ethyne + H2O + ATP + H+ + Reducedferredoxin <=> Ethylene + ADP + Phosphate + Oxidizedferredoxin  (cytosol)
   Genes: cyp:PCC8801_1785
Subsystem: Chloroalkane and chloroalkene degradation

1. Alcohol:Nad+ Oxidoreductase, EC 1.1.1.1
   (2-Naphthyl)methanol + NAD <=> 2-Naphthaldehyde + NADH + H+  (cytosol)
   Genes: gvg:HMPREF0421_20841 or gvg:HMPREF0421_21285
2. 1-Hydroxymethylnaphthalene:Nad+ Oxidoreductase, EC 1.1.1.1
   1-Naphthalenemethanol + NAD <=> 1-Naphthaldehyde + NADH + H+  (cytosol)
   Genes: gvg:HMPREF0421_20841 or gvg:HMPREF0421_21285
Subsystem: Naphthalene degradation

1. primary_alcohol:NAD+ oxidoreductase, EC 1.1.1.1, 1.1.1.71
   1-Alcohol + NAD <=> RCHO + NADH + H+  (cytosol)
   Genes: gvg:HMPREF0421_20841 or gvg:HMPREF0421_21285
2. Acetyl-Coa C-Acyltransferase, Putative / 3-Ketoacyl-Coa Thiolase, Putative, EC 2.3.1.9
   2 Acetyl-CoA <=> CoA + Acetoacetyl-CoA  (cytosol)
   Genes: gvg:HMPREF0421_21107
Subsystem: Fatty Acid Degradation

1. Retinol Dehydrogenase, EC 1.1.1.1, 1.1.1.105
   Retinol + NAD <=> Retinal + NADH + H+  (cytosol)
   Genes: gvg:HMPREF0421_20841
Subsystem: Retinol metabolism

1. N-Acetyl-D-galactosaminyl-(N-acetylneuraminyl)-D-galactosyl-D- glucosylceramide N-acetylhexosaminohydrolase, EC 3.2.1.52
   GM2 + H2O <=> N-Acetyl-beta-D-galactosamine + GM3  (cytosol)
   Genes: acel:acsn021_26320 or gdj:Gdia_1396 or vig:BKP57_05100 or air:NCTC12972_01135
Subsystem: Glycosphingolipid biosynthesis - ganglio series

1. butanal dehydrogenase, EC 1.2.1.10, 1.2.1.57, 1.2.1.87
   Butanal + NAD + CoA <=> Butyryl-CoA + NADH + H+  (cytosol)
   Genes: gvg:HMPREF0421_21285
2. 4-Hydroxybutanoate:NAD+ oxidoreductase, EC 1.1.1.61, 1.2.1.16
   4-Oxobutanoate + NADH + H+ <=> 4-Hydroxybutanoate + NAD  (cytosol)
   Genes: gva:HMPREF0424_0561
Subsystem: Butanoate metabolism

1. O3-Acetyl-L-serine acetate-lyase (adding hydrogen sulfide), EC 2.5.1.47
   O-Acetyl-L-serine + Selenide <=> Selenocysteine + Acetate  (cytosol)
   Genes: gvg:HMPREF0421_21031 or pfla:Pflav_073950
Subsystem: superpathway of seleno-compound metabolism

1. Udp-N-Acetyl-D-Glucosamine:Undecaprenyl-Phosphate N-Acetyl-D-Glucosamine Phosphotransferase, EC 2.7.8.33
   UDP-N-acetylglucosamine + Undecaprenylphosphate <=> Undecaprenyl diphospho N-acetyl-glucosamine + UMP  (cytosol)
   Genes: gvg:HMPREF0421_20944
Subsystem: enterobacterial common antigen biosynthesis

1. Carbonic acid hydro-lyase, EC 4.2.1.1
   H+ + H2CO3 <=> H2O + CO2  (cytosol)
   Genes: gvg:HMPREF0421_20156
Subsystem: cyanate degradation

1. 1D-myo-Inositol 1-phosphate phosphohydrolase, EC 3.1.3.25
   Inositol 1-phosphate + H2O => L-Inositol + Phosphate  (cytosol)
   Genes: gvg:HMPREF0421_20796
2. 1D-myo-Inositol 4-phosphate phosphohydrolase, EC 3.1.3.25
   Inositol 4-phosphate + H2O => Phosphate + L-Inositol  (cytosol)
   Genes: gvg:HMPREF0421_20796
Subsystem: Inositol phosphate metabolism

1. rxn07573, EC 1.1.1.-
   3-Oxostearoyl-CoA + NADPH + H+ <=> 3-Hydroxystearoyl-CoA + NADP  (cytosol)
   Genes: gvh:HMPREF9231_0565 or dwd:DSCW_59060
Subsystem: Biosynthesis of unsaturated fatty acids

1. Biotin:CoA ligase (AMP-forming), EC 6.2.1.11, 6.3.4.10, 6.3.4.11
   BIOT + ATP => Biotinyl-5-AMP + PPi  (cytosol)
   Genes: gvg:HMPREF0421_20364
2. Biotinyl-5'-AMP:apo-[carboxylase] ligase (AMP-forming), EC 6.3.4.10, 6.3.4.11, 6.3.4.15
   Apo-[carboxylase] + Biotinyl-5-AMP <=> AMP + 2 H+ + Holo-[carboxylase]  (cytosol)
   Genes: gvg:HMPREF0421_20364
Subsystem: Biotin metabolism

1. FMN reductase, EC 1.5.1.-, 1.5.1.29, 1.5.1.38
   NADPH + FMN + H+ <=> FMNH2 + NADP  (cytosol)
   Genes: gvh:HMPREF9231_0112
Subsystem: Butirosin and neomycin biosynthesis

1. alkanesulfonate, reduced-FMN:oxygen oxidoreductase, EC 1.14.14.5
   Alkanesulfonate + O2 + FMNH2 <=> H2O + FMN + Sulfite + RCHO  (cytosol)
   Genes: pam:PANA_1376
Subsystem: Sulfur metabolism

1. Acrylamidase, EC 3.5.1.4
   Acrylamide + H2O => Acrylate + NH3  (cytosol)
   Genes: lagg:B0E33_10030
Subsystem: Styrene degradation

1. Indole Acetamide Hydrolase, EC 3.5.1.4
   Indole-3-acetamide + H2O => Indoleacetate + NH3  (cytosol)
   Genes: lagg:B0E33_10030
2. Acetyl-CoA:aralkylamine N-acetyltransferase, EC 2.3.1.87
   Serotonin + Acetyl-CoA => N-Acetylserotonin + CoA + H+  (cytosol)
   Genes: sff:FOB90_08355
Subsystem: Tryptophan metabolism

1. rxn07486, EC 2.7.1.69
   L-Ascorbate + Protein N-pros-phosphohistidine <=> L-Ascorbate 6-phosphate + Protein histidine  (cytosol)
   Genes: gvg:HMPREF0421_20893
Subsystem: Ascorbate and aldarate metabolism

1. 4-isopropenyl-7-methyloxepan-2-one lactonohydrolase, EC 3.1.1.83
   (4S,7R)-4-Isopropenyl-7-methyl-2-oxo-oxepanone + H2O => (3S)-6-Hydroxy-3-isopropenyl-heptanoate + H+  (cytosol)
   Genes: lmoi:VV02_08280
Subsystem: Limonene and pinene degradation

1. epsilon-Caprolactone lactonohydrolase, EC 3.1.1.-, 3.1.1.17
   2-Oxepanone + H2O => 6-Hydroxyhexanoate + H+  (cytosol)
   Genes: lmoi:VV02_08280
Subsystem: Caprolactam degradation

1. Acetyl-Coa C-Acyltransferase, Putative / 3-Ketoacyl-Coa Thiolase, Putative, EC 2.3.1.16, 2.3.1.9
   Acetyl-CoA + Butyryl-CoA <=> 3-Oxohexanoyl-CoA + CoA  (cytosol)
   Genes: gvg:HMPREF0421_21107
Subsystem: Fatty acid elongation

1. Estrone 3-sulfate sulfohydrolase, EC 3.1.6.1, 3.1.6.2
   Estrone 3-sulfate + H2O => Estrone + Sulfate + H+  (cytosol)
   Genes: vir:X953_15095
Subsystem: Steroid hormone biosynthesis

1. (2S)-2-Amino-4-Deoxychorismate:L-Glutamate Aminotransferase, EC 2.6.1.86
   L-Glutamine + Chorismate <=> 2-amino-2-deoxyisochorismic acid + L-Glutamate  (cytosol)
   Genes: mste:MSTE_00260
Subsystem: phenazine-1-carboxylate biosynthesis

1. Chloroacetic acid halidohydrolase, EC 3.8.1.2, 3.8.1.3
   Chloroacetic acid + H2O <=> Cl- + H+ + Glycolate  (cytosol)
   Genes: gvh:HMPREF9231_0881
Subsystem: Chlorocyclohexane and chlorobenzene degradation

1. L-Citrulline N5-carbamoyldihydrolase, EC 3.5.1.20
   H2O + 2 H+ + Citrulline <=> CO2 + NH3 + Ornithine  (cytosol)
Subsystem: L-proline biosynthesis II (from arginine)

1. rxn42436_c, EC 2.6.1.77
   Pyruvate + Hypotaurine <=> 2-sulfinoacetaldehyde + L-Alanine  (cytosol)
2. rxn44232_c
   2-sulfinoacetaldehyde + H2O <=> Acetaldehyde + Sulfite  (cytosol)
Subsystem: hypotaurine degradation

1. SULFITE-REDUCTASE-FERREDOXIN-RXN, EC 1.8.7.1
   6 Oxidized-ferredoxins + 3 H2O + H2S <=> 6 Reduced-ferredoxins + 6 H+ + Sulfite  (cytosol)
Subsystem: assimilatory sulfate reduction II

1. rxn45744_c
   (2S)-2,3-bis{[(3R,7R,11R)-3,7,11,15-tetramethylhexadecyl]oxy}propyl phosphate + 16 Oxidized-ferredoxins <=> 2,3-Bis-O-(geranylgeranyl)glycerol 1-phosphate + 16 H+ + 16 Reduced-ferredoxins  (cytosol)
2. rxn46348_c, EC 1.3.1.101
   8 NAD(P)+ + (2S)-2,3-bis{[(3R,7R,11R)-3,7,11,15-tetramethylhexadecyl]oxy}propyl phosphate <=> 8 H+ + 2,3-Bis-O-(geranylgeranyl)glycerol 1-phosphate + 8 NADH-P-OR-NOP  (cytosol)
Subsystem: archaetidylserine and archaetidylethanolamine biosynthesis

1. rxn42091_c
   L-Lysine + L-2,4-Diaminobutyrate + 2 N5-formyl-N5-hydroxy-L-ornithine + 11 ATP + L-Glutamate + L-Arginine + 2 L-Serine + L-Tyrosine + 2 L-Threonine <=> ferribactin + H2O + 11 PPi + 11 AMP + 22 H+  (cytosol)
2. RXN-11126
   2 N5-formyl-N5-hydroxy-L-ornithine + L-Glutamate + L-Lysine + L-Arginine + 2 L-Serine + L-Tyrosine + 2 L-Threonine + L-2,4-Diaminobutyrate <=> ferribactin + 12 H2O  (cytosol)
Subsystem: pyoverdine I biosynthesis

1. Rxnqt-4383.M, EC 2.3.1.15
   strcoa + Glycerol-3-phosphate <=> 1-octadecanoyl-sn-glycerol 3-phosphate + CoA  (cytosol)
Subsystem: superpathway of phospholipid biosynthesis I (bacteria)

1. Anthranilate Hydroxylase, EC 1.14.12.1
   NADH-P-OR-NOP + O2 + 3 H+ + Anthranilate <=> NAD(P)+ + CO2 + NH3 + Catechol  (cytosol)
Subsystem: indole-3-acetate degradation

1. 4,4'-Diapophytoene:Fad Oxidoreductase, EC 1.3.8.o
   3 FADH2 + 4,4'-Diaponeurosporene => Dehydrosqualene + 3 FAD  (cytosol)
2. 4,4'-Diapophytoene:Fad Oxidoreductase, EC 1.3.8.2
   Dehydrosqualene => 4,4'-Diaponeurosporene + 6 H+  (cytosol)
Subsystem: Carotenoid biosynthesis

1. Udp-N-Acetyl-D-Mannosamine:N-Acetyl-Beta-D-Glucosaminyldiphosphoundecaprenol Beta-1,4-N-Acetylmannosaminyltransferase, EC 2.4.1.187
   Undecaprenyl diphospho N-acetyl-glucosamine + UDP-N-acetyl-D-mannosamine <=> N-Acetyl-beta-D-mannosaminyl-1,4-N-acetyl-D- glucosaminyldiphosphoundecaprenol + UDP  (cytosol)
Subsystem: poly(ribitol phosphate) wall teichoic acid biosynthesis I (B. subtilis)

1. rxn41427_c, EC 2.8.1.m
   3 H+ + H2S + L-Aspartate4-semialdehyde + 2 Reduced-ferredoxins <=> H2O + Homocysteine + 2 Oxidized-ferredoxins  (cytosol)
Subsystem: L-methionine biosynthesis IV (archaea)

1. rxn11510, EC 2.7.1.-, 2.7.1.218
   ATP + fructoselysine <=> Fructoselysine 6-phosphate + ADP + H+  (cytosol)
2. R08125, EC 3.5.-.-
   H2O + Fructoselysine 6-phosphate <=> L-Lysine + beta-D-Glucose 6-phosphate  (cytosol)
Subsystem: fructoselysine and psicoselysine degradation

1. rxn46555_c
   3 H2O + Cellotetraose <=> 4 D-Glucose  (cytosol)
Subsystem: cellulose degradation I (cellulosome)

1. squalene synthase, EC 2.5.1.21
   2 Farnesyldiphosphate + NADH-P-OR-NOP <=> 2 PPi + H+ + Supraene + NAD(P)+  (cytosol)
Subsystem: superpathway of ergosterol biosynthesis I

1. bifurcating [FeFe] hydrogenase, EC 1.12.1.4
   NAD + 2 H2 + 2 Oxidized-ferredoxins <=> NADH + 3 H+ + 2 Reduced-ferredoxins  (cytosol)
Subsystem: hydrogen production I

1. RXN-9458.ce
   2 Fe2+ [extracellular] <=> 2 Fe2+ [cytosol]
Subsystem: iron reduction and absorption